AGORA2 Escherichia coli KTE66: Methionine and cysteine metabolism
Organism: Escherichia coli KTE66
29 reactions and 41 genes.

1. homoserine O-succinyltransferase (HSST), EC 2.3.1.46
   L-homoserine + Succinyl-CoA -> CoA + O-Succinyl-L-homoserine  (cytosol)
   Genes: 1182673.3.4814.peg
   MetaNetX MNXR3051

2. O-succinylhomoserine lyase reversible (SHSL1r), EC 4.2.99.9
   L-cysteine + O-Succinyl-L-homoserine <-> L-cystathionine + H+ + Succinate  (cytosol)
   Genes: WP_000197201.1 or A1U5_RS01075
   MetaNetX MNXR15065

3. cystathionine b-lyase (CYSTL), EC 4.4.1.8
   L-cystathionine + H2O -> L-homocysteine + Ammonium + Pyruvate  (cytosol)
   Genes: 1182673.3.3799_18.peg
   MetaNetX MNXR93712

4. Cystathionine Beta-Synthase (CYSTS), EC 4.2.1.22
   L-homocysteine + L-serine -> L-cystathionine + H2O  (cytosol)
   Genes: 1182673.3.2922_5.peg or 1182673.3.2928_5.peg
   Rhea 10115; KEGG R01290; MetaNetX MNXR97019

5. Methionine Synthase (METS), EC 2.1.1.13
   5-Methyltetrahydrofolate + L-homocysteine -> H+ + L-methionine + 5,6,7,8-Tetrahydrofolate  (cytosol)
   Genes: 1182673.3.4820.peg
   Rhea 11175; KEGG R00946; MetaNetX MNXR101481

6. Methionine Adenosyltransferase (METAT), EC 2.5.1.6
   ATP + H2O + L-methionine -> S-Adenosyl-L-methionine + phosphate + Diphosphate  (cytosol)
   Genes: A1U5_RS06790
   Rhea 21083; KEGG R00177; MetaNetX MNXR101407

7. Methyltransferase (5MTHCYST), EC 2.1.1.-
   5 Methyltetrahydropteroyltri L glutamate + S-Adenosyl-L-homocysteine + H+ <-> S-Adenosyl-L-methionine + Tetrahydropteroyltri L glutamate  (cytosol)
   Genes: WP_001560194.1 or A1U5_RS01620
   MetaNetX MNXR29256

8. S-adenosyl-L-methionine:(S)-coclaurine-N-methyltransferase (AMETCMT)
   S-Adenosyl-L-methionine + (S)-Coclaurine <-> S-Adenosyl-L-homocysteine + H+ + (S)-N-Methylcoclaurine  (cytosol)
   Genes: A1U5_RS14340 or WP_001559152.1

9. S-adenosylhomocysteine nucleosidase reversible (AHCYSNS_r), EC 3.2.2.9
   S-Adenosyl-L-homocysteine + H2O <-> Adenine + S-Ribosyl-L-homocysteine  (cytosol)
   Genes: A1U5_RS21110 and A1U5_RS21110
   MetaNetX MNXR579

10. S-ribosylhomocysteine cleavage enzyme (RHCCE), EC 4.4.1.21
   S-Ribosyl-L-homocysteine -> 4,5-dihydroxy-2,3-pentanedione + L-homocysteine  (cytosol)
   Genes: A1U5_RS08050 or WP_001130211.1
   MetaNetX MNXR4623

11. 5 methyltetrahydropteroyltriglutamate homocysteine S methyltransferase (MTHPTGHM), EC 2.1.1.14
   5 Methyltetrahydropteroyltri L glutamate + L-homocysteine -> L-methionine + Tetrahydropteroyltri L glutamate  (cytosol)
   Genes: 1182673.3.4631_18.peg
   MetaNetX MNXR7613

12. methionine g lyase (METGL), EC 4.4.1.11
   H2O + L-methionine -> 2-Oxobutanoate + Methanethiol + Ammonium  (cytosol)
   Genes: A1U5_RS12515
   MetaNetX MNXR83302

13. O-succinylhomoserine lyase (elimination), reversible (SHSL4r), EC 4.2.99.9
   H2O + O-Succinyl-L-homoserine <-> 2-Oxobutanoate + H+ + Ammonium + Succinate  (cytosol)
   Genes: WP_000197201.1 or A1U5_RS01075
   MetaNetX MNXR84197

14. L-methionine methanethiol-lyase (METML)
   L-methionine <-> 2-Aminobut-2-enoate + Methanethiol  (cytosol)
   Genes: A1U5_RS12515

15. L-methionine-S-oxide reductase, reversible (METSOXR1r), EC 1.8.4.13, 1.8.4.14
   L-Methionine Sulfoxide + Reduced thioredoxin <-> H2O + L-methionine + Oxidized thioredoxin  (cytosol)
   Genes: A1U5_RS22660
   MetaNetX MNXR83306

16. cysteine synthase (Thiosulfate) (CYSS3r), EC 2.5.1.47
   O-Acetyl-L-serine + Reduced thioredoxin + thiosulfate(2-) <-> Acetate + L-cysteine + H+ + Sulfite + Oxidized thioredoxin  (cytosol)
   Genes: A1U5_RS09720
   MetaNetX MNXR82091

17. Cysteine Desulfhydrase (CYSDS), EC 4.4.1.1
   L-cysteine + H2O -> Hydrogen sulfide + Ammonium + Pyruvate  (cytosol)
   Genes: WP_001559949.1 or A1U5_RS05650
   MetaNetX MNXR82085

18. cysteine synthase (CYSS), EC 2.5.1.47
   O-Acetyl-L-serine + Hydrogen sulfide -> Acetate + L-cysteine + H+  (cytosol)
   Genes: 1182673.3.2922_5.peg or 1182673.3.2928_5.peg
   MetaNetX MNXR30965

19. Cysteine Transaminase (CYSTA), EC 2.6.1.1, 2.6.1.3
   2-Oxoglutarate + L-cysteine <-> L-glutamate + 3-mercaptopyruvate  (cytosol)
   Genes: WP_001560185.1
   KEGG R00896; MetaNetX MNXR96990

20. 2-keto-4-methylthiobutyrate transamination (UNK3), EC 2.6.1.5, 2.6.1.57
   2-keto-4-methylthiobutyrate + L-glutamate -> 2-Oxoglutarate + L-methionine  (cytosol)
   Genes: A1U5_RS18765
   KEGG R07396; MetaNetX MNXR95923

21. 3-Mercaptopyruvate:Cyanide Sulfurtransferase (HMR_6515), EC 2.8.1.2
   3-mercaptopyruvate + Sulfite -> Pyruvate + thiosulfate(2-)  (cytosol)
   Genes: A1U5_RS18010 or WP_000951213.1
   Rhea 21743; KEGG R03105

22. 3-sulfolactate bisulfite-lyase (SLBSL)
   3-Sulfolactate <-> H+ + Pyruvate + Sulfite  (cytosol)
   Genes: A1U5_RS13845 or WP_001237796.1

23. 3-Mercaptolactate:NAD+ Oxidoreductase (MCLOR), EC 1.1.1.27
   3-Mercaptolactate + NAD+ <-> H+ + 3-mercaptopyruvate + NADH  (cytosol)
   Genes: A1U5_RS02750
   MetaNetX MNXR69411

24. 3-Mercaptopyruvate Sulfurtransferase (MCPST), EC 2.8.1.2
   hydrogen cyanide + 3-mercaptopyruvate -> H+ + Pyruvate + thiocyanate  (cytosol)
   Genes: WP_000951213.1 or A1U5_RS18010
   KEGG R03106; MetaNetX MNXR101422

25. O-Acetyl-L-homoserine succinate-lyase (adding cysteine) (METB1), EC 2.5.1.48
   O-Acetyl-L-homoserine + L-cysteine -> Acetate + L-cystathionine + H+  (cytosol)
   Genes: 1182673.3.4746.peg
   MetaNetX MNXR79604

26. S-adenosyl-L-methionine:S-adenosyl-L-methionine 3-amino-3-carboxypropyltransferase (AMTH3A3CPT)
   3 S-Adenosyl-L-methionine <-> 3 5-Methylthioadenosine + 4 H+ + Nicotianamine  (cytosol)
   Genes: A1U5_RS09720

27. RE3009C
   Phosphoadenosine phosphosulfate + Reduced thioredoxin -> 2 H+ + adenosine 3,5-bismonophosphate(4-) + Sulfite + Oxidized thioredoxin  (cytosol)
   Genes: (unknown gene and A1U5_RS07725) or (WP_001559163.1 or WP_000213028.1 or WP_000534633.1)
   MetaNetX MNXR83571

28. Serine acetyltransferase (EC 2.3.1.30) (SERATi)
   Acetyl-CoA + L-serine -> O-Acetyl-L-serine + CoA  (cytosol)
   Genes: 1182673.3.2821_1.peg or 1182673.3.4408_1.peg or 1182673.3.721_4.peg
   MetaNetX MNXR4808

29. L-Serine Ammonia-Lyase Ec:4.3.1.17 (r0060)
   L-serine -> Ammonium + Pyruvate  (cytosol)
   Genes: WP_000624298.1 or WP_000622115.1 or ((A1U5_RS07560 or A1U5_RS13040 or A1U5_RS05145) and (A1U5_RS07560 or A1U5_RS05145 or A1U5_RS13040))
   MetaNetX MNXR84190